Nicotinate and nicotinamide metabolism in an organism or community that the file does not name
Subsystem of iGD1575_refined_model (diCenzo-GC/Tn-Core), a genome-scale metabolic model of an organism or community that the file does not name. It holds 14 reactions and 15 genes.
The model file names no subsystems; reactions are grouped by the subsystem or pathway that their identifiers have in BiGG, VMH, KEGG or MetaCyc, so a group may be only a fragment of its pathway.

1. L-aspartate oxidase, EC 1.4.3.16
   O2 + L-Aspartate -> H+ + H2O2 + Iminoaspartate  (cytosol)
   Genes: smc02599
   Note: PROTEIN_ASSOCIATION:nadB;KEGG_RID:R00481;PROTEIN_CLASS:1.4.3.16

2. quinolinate synthase, EC 2.5.1.72
   Glycerone-phosphate + Iminoaspartate -> H+ + 2 H2O + Phosphate + Quinolinate  (cytosol)
   Genes: smc02601
   Note: PROTEIN_ASSOCIATION:nadA;KEGG_RID:R04292

3. Nicotinate-nucleotide:pyrophosphate phosphoribosyltransferase, EC 2.4.2.19
   2 H+ + Quinolinate + PRPP -> CO2 + PPi + Nicotinate ribonucleotide  (cytosol)
   Genes: smc02598
   Note: PROTEIN_ASSOCIATION:nadC;KEGG_RID:R03348;PROTEIN_CLASS:2.4.2.19

4. ATP:nicotinamide-nucleotide adenylyltransferase, EC 2.7.7.1, 2.7.7.18
   ATP + Nicotinate ribonucleotide <-> PPi + Deamido-NAD  (cytosol)
   Genes: smc03778
   Note: PROTEIN_ASSOCIATION:nadD;KEGG_RID:R03005;PROTEIN_CLASS:2.7.7.1

5. Deamino-NAD+:ammonia ligase (AMP-forming), EC 6.3.1.5, 6.3.5.1
   ATP + NH3 + Deamido-NAD -> NAD + PPi + AMP  (cytosol)
   Genes: smc00161
   Note: PROTEIN_ASSOCIATION:(nadE or nadE);KEGG_RID:R00189;PROTEIN_CLASS:6.3.1.5

6. Deamido-NAD+:L-glutamine amido-ligase (AMP-forming), EC 6.3.5.1
   ATP + H2O + L-Glutamine + Deamido-NAD -> NAD + PPi + L-Glutamate + AMP  (cytosol)
   Genes: smc00161
   Note: PROTEIN_ASSOCIATION:nadE;KEGG_RID:R00257;PROTEIN_CLASS:6.3.5.1

7. Nicotinate D-ribonucleotide phosphohydrolase, EC 3.1.3.5
   H2O + Nicotinate ribonucleotide -> H+ + Phosphate + Nicotinate D-ribonucleoside  (cytosol)
   Genes: smc04018
   Note: PROTEIN_ASSOCIATION:smc04018;KEGG_RID:R03346;PROTEIN_CLASS:3.1.3.5

8. Nicotinate D-ribonucleoside:orthophosphate ribosyltransferase, EC 2.4.2.1
   Phosphate + Nicotinate D-ribonucleoside <-> Niacin + Ribose 1-phosphate  (cytosol)
   Genes: smc00850 or smc04123
   Note: PROTEIN_ASSOCIATION:(smc00850 or deoD);KEGG_RID:R02295;PROTEIN_CLASS:2.4.2.1

9. Nicotinate D-ribonucleotide:pyrophosphate phosphoribosyltransferase, EC 2.4.2.11
   PPi + Nicotinate ribonucleotide <-> H+ + Niacin + PRPP  (cytosol)
   Genes: smc02276
   Note: PROTEIN_ASSOCIATION:pncB;KEGG_RID:R01724;PROTEIN_CLASS:2.4.2.11

10. N-Ribosylnicotinamide:orthophosphate ribosyltransferase, EC 2.4.2.1
   Phosphate + N-Ribosylnicotinamide <-> Ribose 1-phosphate + Nicotinamide  (cytosol)
   Genes: smc00850 or smc04123
   Note: PROTEIN_ASSOCIATION:(smc00850 or deoD);KEGG_RID:R02294;PROTEIN_CLASS:2.4.2.1

11. Nicotinamide amidohydrolase, EC 3.5.1.19, 3.5.1.4
   H2O + Nicotinamide -> NH3 + Niacin  (cytosol)
   Genes: smc02275
   Note: PROTEIN_ASSOCIATION:pncA;KEGG_RID:R01268;PROTEIN_CLASS:3.5.1.19

12. Nicotinamide ribonucleotide phosphohydrolase, EC 3.1.3.5
   H2O + Nicotinamide ribonucleotide -> H+ + Phosphate + N-Ribosylnicotinamide  (cytosol)
   Genes: smc04018
   Note: PROTEIN_ASSOCIATION:smc04018;KEGG_RID:R02323;PROTEIN_CLASS:3.1.3.5

13. NADPH:NAD+ oxidoreductase (B-specific), EC 1.6.1.1, 1.6.1.2, 1.6.1.3
   NAD + NADPH <-> NADH + NADP  (cytosol)
   Genes: (smc03950 or smc03939) or smc03938 or smc00300
   Note: PROTEIN_ASSOCIATION:((pntAa or pntAb) or pntB or smc00300);KEGG_RID:R00112;PROTEIN_CLASS:1.6.1.2

14. ATP:NAD+ 2'-phosphotransferase, EC 2.7.1.23
   ATP + NAD <-> ADP + NADP  (cytosol)
   Genes: smc01331
   Note: PROTEIN_ASSOCIATION:ppnK;KEGG_RID:R00104;PROTEIN_CLASS:2.7.1.23

Genes: smc02601, smc03778, smc02275, smc00161, smc02599, smc04018, smc00850, smc04123, smc02276, smc03950, smc03939, smc03938, smc00300, smc02598, smc01331